Cardiolipin Biosynthesis CL(i-15:0/a-17:0/21:0/i-24:0) (SMP0368957)

Organism: Homo sapiens
Category: Metabolite Pathway / Metabolic

Summary:
Cardiolipin (CL) is an important component of the inner mitochondrial membrane where it constitutes about 20% of the total lipid composition. It is essential for the optimal function of numerous enzymes that are involved in mitochondrial energy metabolism (Wikipedia). Cardiolipin biosynthesis occurs mainly in the mitochondria, but there also exists an alternative synthesis route for CDP-diacylglycerol that takes place in the endoplasmic reticulum. This second route may supplement this pathway. All membrane-localized enzymes are coloured dark green in the image. First, dihydroxyacetone phosphate (or glycerone phosphate) from glycolysis is used by the cytosolic enzyme glycerol-3-phosphate dehydrogenase [NAD(+)] to synthesize sn-glycerol 3-phosphate. Second, the mitochondrial outer membrane enzyme glycerol-3-phosphate acyltransferase esterifies an acyl-group to the sn-1 position of sn-glycerol 3-phosphate to form 1-acyl-sn-glycerol 3-phosphate (lysophosphatidic acid or LPA). Third, the enzyme 1-acyl-sn-glycerol-3-phosphate acyltransferase converts LPA into phosphatidic acid (PA or 1,2-diacyl-sn-glycerol 3-phosphate) by esterifying an acyl-group to the sn-2 position of the glycerol backbone. PA is then transferred to the inner mitochondrial membrane to continue cardiolipin synthesis. Fourth, magnesium-dependent phosphatidate cytidylyltransferase catalyzes the conversion of PA into CDP-diacylglycerol. Fifth, CDP-diacylglycerol--glycerol-3-phosphate 3-phosphatidyltransferase synthesizes phosphatidylglycerophosphate (PGP). Sixth, phosphatidylglycerophosphatase and protein-tyrosine phosphatase dephosphorylates PGP to form phosphatidylglycerol (PG). Last, cardiolipin synthase catalyzes the synthesis of cardiolipin by transferring a phosphatidyl group from a second CDP-diacylglycerol to PG. It requires a divalent metal cation cofactor.

Reactions among these elements:
1. Dihydroxyacetone phosphate + NADH => Glycerol 3-phosphate + NAD; enzyme: Glycerol-3-phosphate dehydrogenase [NAD(+)], cytoplasmic (GPD1)
2. Isopentadecanoyl-CoA + Glycerol 3-phosphate => Coenzyme A + LysoPA(i-15:0/0:0); enzyme: Glycerol-3-phosphate acyltransferase

Proteins:
Glycerol-3-phosphate dehydrogenase [NAD(+)], cytoplasmic (GPD1, P21695); 1-Acyl-sn-glycerol-3-phosphate acyltransferase epsilon (AGPAT5, Q9NUQ2); Phosphatidate cytidylyltransferase 2 (CDS2, O95674); CDP-diacylglycerol--glycerol-3-phosphate 3-phosphatidyltransferase, mitochondrial (PGS1, Q32NB8); Phosphatidylglycerophosphatase and protein-tyrosine phosphatase 1 (PTPMT1, Q8WUK0); Cardiolipin synthase (CRLS1, Q9UJA2); Glycerol-3-phosphate acyltransferase

Genes in the diagram:
GPAM

Metabolites:
Anteisoheptadecanoyl-CoA; CDP-DG(i-15:0/a-17:0); Coenzyme A; Cytidine monophosphate; Cytidine triphosphate; Dihydroxyacetone phosphate; Glycerol 3-phosphate; Hydrogen Ion; Isopentadecanoyl-CoA; LysoPA(i-15:0/0:0); NAD; NADH; PG(16:0/16:0); Phosphate; Pyrophosphate; Water

References:
PMID 16678169, PMID 21173190, PMID 22409430, PMID 16460752, PMID 24549054, PMID 7772607, PMID 14702039, PMID 17974005